Lysine biosynthesis in Staphylococcus aureus Bmb9393
Subsystem of 1321369.3 (emmamglass/PATHGENN), a genome-scale metabolic model of Staphylococcus aureus Bmb9393. It holds 10 reactions and 15 genes.
The model file names no subsystems; reactions are grouped by the subsystem or pathway that their identifiers have in BiGG, VMH, KEGG or MetaCyc, so a group may be only a fragment of its pathway.
Identifiers like sau:SA1229 are KEGG genes, often of other species, which seem to stand in for this genome's matching genes.

reaction | equation | compartment | EC | gene rule | PMID
Acetyl-CoA:L-2,3,4,5-tetrahydrodipicolinate N2-acetyltransferase | Acetyl-CoA + tetrahydrodipicolinate + H2O ⇌ L-2-Acetamido-6-oxopimelate + CoA | cytosol | 2.3.1.89 | sau:SA1229 | -
Acetyl-L,L-diaminopimelate aminotransferase | N-acetyl-LL-2,6-diaminopimelate + 2-Oxoglutarate ⇌ L-Glutamate + L-2-Acetamido-6-oxopimelate | cytosol | 2.6.1.- | sac:SACOL1058 | -
2-Aminoadipic Aminotransferase | L-2-Aminoadipate + 2-Oxoglutarate ⇌ L-Glutamate + 2-Oxoadipate | cytosol | 2.6.1.39 | cad:Curi_c14420 or bsy:I653_04775 | -
N-Succinyl-LL-2,6-diaminoheptanedioate amidohydrolase | N-Succinyl-L-2,6-diaminopimelate + H2O ⇌ Succinate + LL-2,6-Diaminopimelate | cytosol | 3.5.1.18 | sau:SA1572 or sao:SAOUHSC_02244 or lpak:GDS87_09875 | -
N6-Acetyl-LL-2,6-diaminoheptanedioate amidohydrolase | N-acetyl-LL-2,6-diaminopimelate + H2O ⇌ LL-2,6-Diaminopimelate + Acetate | cytosol | 3.5.1.47 | roc:HF520_15070 | -
DAP-decarboxylase | meso-2,6-Diaminopimelate + H+ → CO2 + L-Lysine | cytosol | 4.1.1.20 | sau:SA1232 or mdn:JT25_023180 | -
(S)-2,3,4,5-tetrahydropyridine-2,6-dicarboxylate:NAD(P)+ oxidoreductase | NAD + tetrahydrodipicolinate ⇌ Dihydrodipicolinate + NADH + H+ | cytosol | 1.3.1.26 | sac:SACOL1431 | -
(S)-2,3,4,5-tetrahydropyridine-2,6-dicarboxylate:NAD(P)+ oxidoreductase | NADP + tetrahydrodipicolinate ⇌ NADPH + H+ + Dihydrodipicolinate | cytosol | 1.3.1.26 | sac:SACOL1431 | -
Udp-N-Acetylmuramoyl-L-Alanyl-D-Glutamate:(L)-Meso-2,6-Diaminoheptanedioate Gamma-Ligase (Adp-Forming) | ATP + meso-2,6-Diaminopimelate + UDP-N-acetylmuramoyl-L-alanyl-D-glutamate → UDP-N-acetylmuramoyl-L-alanyl-D-gamma-glutamyl-meso-2-6-diaminopimelate + ADP + Phosphate + H+ | cytosol | 6.3.2.13 | - | -
UDP-N-acetylmuramoyl-L-alanyl-D-glutamyl-meso-2,6-diaminopimeloyl-D-alanyl-D-alanine synthetase | Ala-Ala + UDP-N-acetylmuramoyl-L-alanyl-D-gamma-glutamyl-meso-2-6-diaminopimelate + ATP ⇌ UDP-N-acetylmuramoyl-L-alanyl-D-glutamyl-6-carboxy-L-lysyl-D-alanyl- D-alanine + ADP + Phosphate + H+ | cytosol | 6.3.2.10, 6.3.2.15 | sax:USA300HOU_2077 or halk:CUU95_12670 or slac:SKTS_14590 or hmo:HM1_1592 | -

Genes: sau:SA1229, sau:SA1572, sao:SAOUHSC_02244, lpak:GDS87_09875, sax:USA300HOU_2077, halk:CUU95_12670, slac:SKTS_14590, hmo:HM1_1592, sac:SACOL1058, sau:SA1232, mdn:JT25_023180, roc:HF520_15070, cad:Curi_c14420, bsy:I653_04775, sac:SACOL1431